One subsystem of Generated by homology with MetaCyc database (JunGeng/Microbiota-D3), a genome-scale metabolic model of Bilophila wadsworthia ATCC 49260: 3 reactions and 4 genes.

1. NADPH-dependent beta-ketoacyl reductase;(3R)-3-hydroxyacyl-[acyl-carrier protein]:NADP+ oxidoreductase;3-oxoacyl-[ACP] reductase, EC 2.3.1.86, 2.3.1.85, 1.1.1.100
   3-Oxoacyl-[acyl-carrier protein] + NADPH + H+ -> NADP+ + (R)-3-Hydroxyacyl-[acyl-carrier protein]  (system)
   Genes: fabG [WP_005025804.1] or WP_051643837.1
   Rhea 17399; KEGG R02767

2. (3R)-3-hydroxyacyl-[acyl-carrier protein] dehydratase;3-hydroxyacyl-[acp] dehydratase;(R)3-hydroxyacyl-[acp]-[acyl-carrier protein]hydro-lyase (trans-Delta2-enoyl-[acyl-carrier-protein]-forming), EC 2.3.1.86, 2.3.1.85, 4.2.1.59
   (R)-3-Hydroxyacyl-[acyl-carrier protein] -> trans-2,3-Dehydroacyl-[acyl-carrier protein] + H2O  (system)
   Genes: fabZ [WP_009379767.1]
   Rhea 13098; KEGG R10208

3. enoyl-[acyl-carrier-protein] reductase (NADH);2,3,4-saturated-fatty-acid-[acp] reductase;2,3,4-saturated fatty acyl-[acp]:NAD+ oxidoreductase, EC 1.3.1.9
   NADH + H+ + trans-2,3-Dehydroacyl-[acyl-carrier protein] -> NAD+ + Saturated-Fatty-Acyl-ACPs  (system)
   Genes: WCP94_RS17710 [WP_029435537.1]
   KEGG R01403

Genes: fabG, WP_051643837.1, WCP94_RS17710, fabZ

Subsystem: fatty acid elongation -- saturated